One subsystem of Path2Models BMID000000141452, a genome-scale metabolic model of Desulfovibrio salexigens (strain ATCC 14822 / DSM 2638 / NCIB 8403 / VKM B-1763): 3 reactions and 1 gene.
The model assigns no subsystems; reactions are grouped by the KEGG pathway of their KEGG reaction, so a group may be only a fragment of its pathway. Arrows are two-way because the pipeline did not curate directions.

reaction | equation | compartment | EC | gene rule | PMID
acrylamide hydro-lyase | H2O + acrylonitrile <-> acrylamide | intracellular | 4.2.1.66, 4.2.1.84 | - | -
R05551 | H2O + acrylamide <-> acrylate + NH4(+) | intracellular | 3.5.1.4, 3.5.1.49 | MetaCyc_GHES_1588_MONOMER | -
Acrylonitrile aminohydrolase | H(+) + 2 H2O + acrylonitrile <-> H(+) + acrylate + NH4(+) | intracellular | 3.5.5.1, 3.5.5.5, 3.5.5.7 | - | -

Subsystem: Styrene degradation